One subsystem of AGORA2 Kytococcus sedentarius DSM 20547, a genome-scale metabolic model of Kytococcus sedentarius DSM 20547, version 2.01: 11 reactions and 11 genes.
Reactions are grouped by the subsystem they have in other AGORA2 strains.

1. N-Acetylglucosamine-6-Phosphate Deacetylase, EC 3.5.1.25
   N-acetyl-D-glucosamine 6-phosphate(2-) + H2O => Acetate + D-Glucosamine 6-phosphate  (cytoplasm)
   Genes: g.1725.peg.677
   Rhea 22939; KEGG R02059; MetaNetX MNXR95528

2. Glucosamine-6-Phosphate Deaminase, EC 3.5.99.6
   D-Glucosamine 6-phosphate + H2O => D-Fructose 6-phosphate + Ammonium  (cytoplasm)
   Genes: g.1725.peg.554
   Rhea 12175; KEGG R00765; MetaNetX MNXR99905

3. Glutamine-Fructose-6-Phosphate Transaminase, EC 2.6.1.16
   D-Fructose 6-phosphate + L-glutamine => D-Glucosamine 6-phosphate + L-glutamate  (cytoplasm)
   Genes: 478801.5.689.peg
   MetaNetX MNXR100107

4. Hexosaminidase, EC 3.2.1.52
   N,N-diacetylchitobiose + H2O <=> 2 N-acetyl-D-glucosamine  (cytoplasm)
   Genes: g.1725.peg.2134
   MetaNetX MNXR5635

5. CDPglucose 4,6-hydro-lyase, EC 4.2.1.45
   CDPglucose => CDP-4-dehydro-6-deoxy-D-glucose + H2O  (cytoplasm)
   Genes: g.1725.peg.1116
   MetaNetX MNXR15051

6. UDP-N-Acetylglucosamine Diphosphorylase, EC 2.7.7.23
   N-Acetyl-D-glucosamine 1-phosphate + H+ + UTP => Diphosphate + UDP-N-acetyl-alpha-D-glucosamine(2-)  (cytoplasm)
   Genes: 478801.5.333_5_4.peg
   MetaNetX MNXR105033

7. UDP-N-acetylglucosamine 2-epimerase, EC 5.1.3.14
   UDP-N-acetyl-alpha-D-glucosamine(2-) <=> UDP-N-acetyl-D-mannosamine  (cytoplasm)
   Genes: g.1725.peg.865 or g.1725.peg.1664
   MetaNetX MNXR55976

8. beta-1,4-N-acetylmannosaminyltransferase, EC 2.4.1.187
   UDP-N-acetyl-D-mannosamine + Undecaprenyl diphospho N-acetyl-glucosamine <=> N-Acetyl-beta-D-mannosaminyl-1,4-N-acetyl-D- glucosaminyldiphosphoundecaprenol + H+ + UDP  (cytoplasm)
   MetaNetX MNXR71097

9. UDP-N-acetyl-D-glucosamine 2-epimerase (Hydrolysis), EC 3.2.1.183, 5.1.3.14, 5.1.3.7
   H2O + UDP-N-acetyl-alpha-D-glucosamine(2-) <=> N-acetyl-D-mannosamine + H+ + UDP  (cytoplasm)
   Genes: g.1725.peg.1664 or g.1725.peg.865
   KEGG R00414; MetaNetX MNXR105025

10. UDP-N-Acetylglucosamine 4-Epimerase, EC 5.1.3.7
   UDP-N-acetyl-alpha-D-glucosamine(2-) <=> UDP-N-acetyl-D-galactosamine(2-)  (cytoplasm)
   Genes: g.1725.peg.662 or g.1725.peg.1040
   MetaNetX MNXR55978

11. UDP-N-acetylglucosamine 1-carboxyvinyltransferase (EC 2.5.1.7)
   Phosphoenolpyruvate + UDP-N-acetyl-alpha-D-glucosamine(2-) <=> phosphate + UDP-N-acetyl-3-O-(1-carboxyvinyl)-D-glucosamine  (cytoplasm)
   Genes: g.1725.peg.83
   MetaNetX MNXR55980

Subsystem: Aminosugar metabolism